filtered-Reactions.tbl (DriesClose/Validation-PaRMMoSaHN): aerobic respiration III (alternative oxidase pathway)
Organism: an organism or community that the file does not name
13 reactions and 6 genes.

reaction | equation | compartment | EC | gene rule | PMID
rxn05747_c0: quinone reductase | H+ + NADH + Menaquinone 7 -> NAD + mql7 | cytosol | 7.1.1.2, 1.6.5.3 | HFBJIN_11105 | -
rxn06108_c0: NADH:ubiquinone oxidoreductase | H+ + NADH + Q -> NAD + QH2 | cytosol | 7.1.1.2, 1.6.5.3 | (HFBJIN_15510 and HFBJIN_15515 and HFBJIN_15520 and HFBJIN_15540 and HFBJIN_20885) or HFBJIN_11105 | -
rxn08972_c0: NADH dehydrogenase (ubiquinone-8 & 3 protons) (periplasm) | 5 H+ [cytosol] + NADH [cytosol] + Ubiquinone-8 [cytosol] <-> NAD [cytosol] + 4 H+ [extracellular space] + Ubiquinol-8 [cytosol] | several | 7.1.1.2, 1.6.5.3 | HFBJIN_11105 | -
rxn08975_c0: dihydronicotinamide adenine dinucleotide-coenzyme Q reductase | H+ + NADH + Ubiquinone-8 -> NAD + Ubiquinol-8 | cytosol | 7.1.1.2, 1.6.5.3 | HFBJIN_11105 | -
rxn09523_c0: Complex I dehydrogenase | H+ + NADH + Ubiquinone-6 -> NAD + Ubiquinol-6 | cytosol | 7.1.1.2, 1.6.5.3 | HFBJIN_11105 | -
rxn13727_c0: NADH dehydrogenase (menaquinone-7 & 4 protons) | 5 H+ [cytosol] + NADH [cytosol] + Menaquinone 7 [cytosol] -> NAD [cytosol] + 4 H+ [extracellular space] + mql7 [cytosol] | several | 7.1.1.2, 1.6.5.3 | HFBJIN_11105 | -
rxn13729_c0: NADH dehydrogenase (methylmenaquinone-7 & 4 protons) | 5 H+ [cytosol] + NADH [cytosol] + methylmenaquinone 7 [cytosol] <-> NAD [cytosol] + 4 H+ [extracellular space] + methymenaquinol 7 [cytosol] | several | 7.1.1.2, 1.6.5.3 | HFBJIN_11105 | -
rxn08971_c0: NADH dehydrogenase (menaquinone-8 & 0 protons) | H+ + NADH + Menaquinone 8 -> NAD + Menaquinol 8 | cytosol | 7.1.1.2, 1.6.5.3 | HFBJIN_11105 | -
rxn08973_c0: NADH dehydrogenase (menaquinone-8 & 3 protons) (periplasm) | NAD [cytosol] + 3 H+ [extracellular space] + Menaquinol 8 [cytosol] -> 4 H+ [cytosol] + NADH [cytosol] + Menaquinone 8 [cytosol] | several | 7.1.1.2, 1.6.5.3 | HFBJIN_11105 | -
rxn10123_c0: NADH dehydrogenase (menaquinone-8 & 2 protons) | 3 H+ [cytosol] + NADH [cytosol] + Menaquinone 8 [cytosol] -> NAD [cytosol] + 2 H+ [extracellular space] + Menaquinol 8 [cytosol] | several | 7.1.1.2, 1.6.5.3 | HFBJIN_11105 | -
rxn08974_c0: NADH dehydrogenase (demethylmenaquinone-8 & 3 protons) (periplasm) | NAD [cytosol] + 3 H+ [extracellular space] + 2-Demethylmenaquinol 8 [cytosol] -> 4 H+ [cytosol] + NADH [cytosol] + 2-Demethylmenaquinone 8 [cytosol] | several | 7.1.1.2, 1.6.5.3 | HFBJIN_11105 | -
rxn08976_c0: quinone reductase | H+ + NADH + 2-Demethylmenaquinone 8 -> NAD + 2-Demethylmenaquinol 8 | cytosol | 7.1.1.2, 1.6.5.3 | HFBJIN_11105 | -
rxn10124_c0: NADH dehydrogenase (demethylmenaquinone-8 & 2.8 protons) | 3.8 H+ [cytosol] + NADH [cytosol] + 2-Demethylmenaquinone 8 [cytosol] -> NAD [cytosol] + 2.8 H+ [extracellular space] + 2-Demethylmenaquinol 8 [cytosol] | several | 7.1.1.2, 1.6.5.3 | HFBJIN_11105 | -